A KEGG organism pathway
Organism: Candidatus Nitrosopumilus sp. SW (Prokaryotes > Archaea > Nitrososphaerota > Nitrosopumilus)
Genes are placed on KEGG's reference pathway by orthology. The organism may not use every step.

[Reaction sequence 1 (genes listed for only part of it)]
Step 1: Pimeloyl-[acyl-carrier protein] => 8-Amino-7-oxononanoate. Reaction R10124. No gene is listed for this step.
Step 2: New starting compound: Pimeloyl-CoA => 8-Amino-7-oxononanoate. Reaction R03210. No gene is listed for this step.
Step 3: 8-Amino-7-oxononanoate => 7,8-Diaminononanoate. S-Adenosyl-L-methionine + 8-Amino-7-oxononanoate <=> S-Adenosyl-4-methylthio-2-oxobutanoate + 7,8-Diaminononanoate (R03231, EC 2.6.1.62). Catalysed by adenosylmethionine---8-amino-7-oxononanoate aminotransferase: bioA (Nisw_00675).
Step 4: 7,8-Diaminononanoate => Dethiobiotin. ATP + 7,8-Diaminononanoate + CO2 <=> ADP + Orthophosphate + Dethiobiotin (R03182, EC 6.3.3.3). Catalysed by dethiobiotin synthetase: bioD (Nisw_00665).
Step 5: Dethiobiotin => Biotin. Dethiobiotin + Sulfur donor + 2 S-Adenosyl-L-methionine + 2 e- + 2 H+ <=> Biotin + 2 L-Methionine + 2 5'-Deoxyadenosine (R01078, EC 2.8.1.6). Catalysed by biotin synthase: bioB (Nisw_00680).

[Further reactions]
* 3-Ketoglutaryl-[acp] methyl ester => 3-Hydroxyglutaryl-[acp] methyl ester. 3-Ketoglutaryl-[acp] methyl ester + NADPH + H+ <=> 3-Hydroxyglutaryl-[acp] methyl ester + NADP+ (R10116, EC 1.1.1.100). Catalysed by 3-oxoacyl-[acyl-carrier protein] reductase: Nisw_04135.
* 3-Ketopimeloyl-[acp] methyl ester => 3-Hydroxypimeloyl-[acp] methyl ester. 3-Ketopimeloyl-[acp] methyl ester + NADPH + H+ <=> 3-Hydroxypimeloyl-[acp] methyl ester + NADP+ (R10120, EC 1.1.1.100). Catalysed by 3-oxoacyl-[acyl-carrier protein] reductase: Nisw_04135.
* 8-Amino-7-(carboxyamino)nonanoate => Dethiobiotin. 8-Amino-7-(carboxyamino)nonanoate + ATP <=> Dethiobiotin + ADP + Orthophosphate (R12934, EC 6.3.3.3). Catalysed by dethiobiotin synthetase: bioD.
* Biotin => Biotinyl-5'-AMP. ATP + Biotin <=> Diphosphate + Biotinyl-5'-AMP (R01074, EC 6.3.4.15). Catalysed by BirA family transcriptional regulator, biotin operon repressor / biotin---[acetyl-CoA-carboxylase] ligase: Nisw_08525.
* Biotinyl-5'-AMP => Holo-[carboxylase]. Biotinyl-5'-AMP + Apo-[carboxylase] <=> AMP + Holo-[carboxylase] (R05145, EC 6.3.4.15). Catalysed by BirA family transcriptional regulator, biotin operon repressor / biotin---[acetyl-CoA-carboxylase] ligase: Nisw_08525.

The pathway described above: Biotin metabolism - Candidatus Nitrosopumilus sp. SW
KEGG pathway niw00780
Class: Metabolism > Metabolism of cofactors and vitamins
